Cardiolipin Biosynthesis CL(15:1(9Z)/16:0/16:1(9Z)/23:1(11Z)) (PW012328)

Organism: Saccharomyces cerevisiae S288C
Source: YMDB

Reactions of these enzymes among the pathway's metabolites:
1. PA(15:1(9Z)/16:0) + Hydrogen Ion + Cytidine triphosphate => Pyrophosphate + CDP-DG(15:1(9Z)/16:0); enzyme: Phosphatidate cytidylyltransferase (CDS1), Phosphatidate cytidylyltransferase, mitochondrial (TAM41)
2. CDP-DG(15:1(9Z)/16:0) + Glycerol 3-phosphate => PGP(15:1(9Z)/16:0) + Hydrogen Ion + Cytidine monophosphate; enzyme: CDP-diacylglycerol--glycerol-3-phosphate 3-phosphatidyltransferase (PGS1)
3. PGP(15:1(9Z)/16:0) + Water => Phosphate + PG(15:1(9Z)/16:0); enzyme: Phosphatidylglycerophosphatase GEP4, mitochondrial (GEP4)
4. PG(15:1(9Z)/16:0) + CDP-DG(16:1(9Z)/23:1(11Z)) => Cytidine monophosphate + Hydrogen Ion + CL(15:1(9Z)/16:0/16:1(9Z)/23:1(11Z)); enzyme: Cardiolipin synthase (CRD1)
5. CL(15:1(9Z)/16:0/16:1(9Z)/23:1(11Z)) => 1-MLCL(0:0/16:0/16:0/16:0); enzyme: Cld1p (N1P9W4)
6. 2-MLCL(16:0/16:0/16:0/0:0) => CL(15:1(9Z)/16:0/16:1(9Z)/23:1(11Z)); enzyme: Taz1p (N1NWI7)

Proteins:
Probable 1-acyl-sn-glycerol-3-phosphate acyltransferase (SLC1, YDL052C, P33333); Glycerol-3-phosphate O-acyltransferase 1 (GPT1, YBL011W, P32784); Glycerol-3-phosphate O-acyltransferase 2 (GPT2, YKR067W, P36148); Lysophospholipid acyltransferase (ALE1, YOR175C, Q08548); CDP-diacylglycerol--glycerol-3-phosphate 3-phosphatidyltransferase (PGS1, YCL004W, P25578); Phosphatidate cytidylyltransferase (CDS1, YBR029C, P38221); Cardiolipin synthase (CRD1, YDL142C, Q07560); Lipase 5 (TGL5, YOR081C, Q12043); Lipase 4 (TGL4, YKR089C, P36165); Phosphatidylglycerophosphatase GEP4, mitochondrial (GEP4, YHR100C, P38812); Taz1p (N1NWI7); Cld1p (N1P9W4); Mitochondrial distribution and morphology protein 35 (MDM35, YKL053C-A, O60200); Mitochondrial distribution and morphology protein 10 (MDM10, YAL010C, P18409); Maintenance of mitochondrial morphology protein 1 (MMM1, YLL006W, P41800); Mitochondrial distribution and morphology protein 34 (MDM34, YGL219C, P53083); Phosphatidate cytidylyltransferase, mitochondrial (TAM41, YGR046W, P53230); Protein UPS1, mitochondrial (UPS1, YLR193C, Q05776); Lysophosphatidic acid:oleoyl-CoA acyltransferase 1 (LOA1, YPR139C, Q06508); Mitochondrial distribution and morphology protein 12 (MDM12, YOL009C, Q92328)

Metabolites:
Coenzyme A; Glycerol 3-phosphate; Pyrophosphate; LPA(16:0/0:0); Cytidine triphosphate; Palmityl-CoA; Dihydroxyacetone phosphate; Cytidine monophosphate; NADPH; NADP; hexadec-2-enoyl-CoA; palmitoyl-CoA; hydron; water; phosphate; PA(16:0/16:1(9Z)); CL(15:1(9Z)/16:0/16:1(9Z)/23:1(11Z)); 1-MLCL(0:0/16:0/16:0/16:0); 2-MLCL(16:0/16:0/16:0/0:0); CDP-DG(15:1(9Z)/16:0); CDP-DG(16:1(9Z)/23:1(11Z)); PA(15:1(9Z)/16:0); PGP(15:1(9Z)/16:0); PG(15:1(9Z)/16:0); Glycerone phosphate